370_genome (pavan-kumar-s/community_modelling): starch degradation I
Organism: an organism or community that the file does not name
13 reactions and 4 genes.

1. sucrose glucohydrolase, EC 3.2.1.26, 3.2.1.48
   H2O + Sucrose -> D-Glucose + D-Fructose  (cytosol)
   Genes: NODE_2_34064_35593 or NODE_3_525730_527361 or NODE_3_312159_313826

2. Maltodextrin glucosidase (maltotriose), EC 3.2.1.20
   H2O + Amylotriose -> Maltose + D-Glucose  (cytosol)
   Genes: NODE_3_525730_527361 or NODE_3_312159_313826

3. maltose glucohydrolase, EC 3.2.1.20
   H2O + Maltose -> 2 D-Glucose  (cytosol)
   Genes: NODE_3_525730_527361 or NODE_3_312159_313826

4. Maltodextrin glucosidase (dextrin), EC 3.2.1.20
   5 H2O + Dextrin -> 6 D-Glucose  (cytosol)
   Genes: NODE_3_525730_527361 or NODE_3_312159_313826

5. maltose glucohydrolase, EC 3.2.1.20
   H2O + alpha-Maltose -> 2 ALPHA-D-GLUCOSE  (cytosol)
   Genes: NODE_3_525730_527361 or NODE_3_312159_313826

6. maltose glucohydrolase, EC 3.2.1.20
   H2O + beta-Maltose -> 2 ALPHA-D-GLUCOSE  (cytosol)
   Genes: NODE_3_525730_527361 or NODE_3_312159_313826

7. sucrose glucohydrolase, EC 3.2.1.20
   H2O + Sucrose -> beta-D-Glucose + D-Fructose  (cytosol)
   Genes: NODE_3_525730_527361 or NODE_3_312159_313826

8. sucrose glucohydrolase, EC 3.2.1.20
   H2O + Sucrose -> D-Fructose + ALPHA-D-GLUCOSE  (cytosol)
   Genes: NODE_3_525730_527361 or NODE_3_312159_313826

9. maltodextrin glucosidase, EC 3.2.1.20
   3 H2O + Maltodextrin -> 4 D-Glucose  (cytosol)
   Genes: NODE_3_525730_527361 or NODE_3_312159_313826

10. alpha or beta glcosidase (acting on maltotridecaose), EC 3.2.1.1
   6 H2O + Maltotridecaose-e0 -> D-Glucose + 6 Maltose  (extracellular space)
   Genes: NODE_3_525730_527325

11. alpha or beta glcosidase (acting on maltooctaose), EC 3.2.1.1
   3 H2O + Maltooctaose-e0 -> 4 Maltose  (extracellular space)
   Genes: NODE_3_525730_527325

12. alpha or beta glcosidase (acting on maltohexose), EC 3.2.1.1
   2 H2O + Maltohexaose-e0 -> 3 Maltose  (extracellular space)
   Genes: NODE_3_525730_527325

13. alpha or beta glcosidase (acting on maltoundecaose), EC 3.2.1.1
   5 H2O + Maltoundecaose-e0 -> D-Glucose + 5 Maltose  (extracellular space)
   Genes: NODE_3_525730_527325